Amino Acid Metabolism in an organism or community that the file does not name
Subsystem of SRR9220106.asm1 (Gibbons-Lab/2021_microbiome_course_data), a genome-scale metabolic model of an organism or community that the file does not name. It holds 44 reactions and 20 genes.
The model file names no subsystems; reactions are grouped by the subsystem or pathway that their identifiers have in BiGG, VMH, KEGG or MetaCyc, so a group may be only a fragment of its pathway.

reaction | equation | compartment | EC | gene rule | PMID
2MBALDH: 2 methylbutanal dehydrogenase acid forming | 2 methylbutyraldehyde + H2O + Nicotinamide adenine dinucleotide ⇌ 2 methyl butanoic acid + 2 H+ + Nicotinamide adenine dinucleotide - reduced | cytosol | - | - | -
ACLS_b: Acetolactate synthase | (S)-2-Acetolactate + Thiamine diphosphate ⇌ Hydroxy ethyl Thiamin diphosphate + Pyruvate | cytosol | 2.2.1.6 | k141_180_80 | -
ACSERHS: O3-Acetyl-L-serine acetate-lyase (adding hydrogen sulfide) | O-Acetyl-L-serine + Reduced thioredoxin + Thiosulfate → Acetate + L-Cysteine + Sulfite + Oxidized thioredoxin + H+ | cytosol | - | k141_527_50 | -
ASPTA4: Aspartate transaminase | 2-Oxoglutarate + L-Cysteine → L-Glutamate + Mercaptopyruvate | cytosol | - | k141_590_599 | -
AMPEP5: Aminopeptidase | Ala L glu L + H2O ⇌ L-Alanine + L-Glutamate | cytosol | - | k141_590_680 | -
ALAD_L: L-alanine dehydrogenase | L-Alanine + H2O + Nicotinamide adenine dinucleotide → H+ + Nicotinamide adenine dinucleotide - reduced + Ammonium + Pyruvate | cytosol | 1.4.1.1 | k141_395_106 | -
AMPEP12: Aminopeptidase | Ala-Gln + H2O ⇌ L-Alanine + L-Glutamine | cytosol | - | k141_590_680 | -
AMPEP13: Aminopeptidase | Ala L asp L + H2O ⇌ L-Alanine + L-Aspartate | cytosol | - | k141_590_680 | -
AMPEP14: Aminopeptidase | H2O + H+ + Met L ala L C8H16N2O3S ⇌ L-Alanine + L-Methionine | cytosol | - | k141_590_680 | -
AMPEP2: Aminopeptidase | Ala-L-Thr-L + H2O ⇌ L-Alanine + L-Threonine | cytosol | - | k141_590_680 | -
AMPEP4: Aminopeptidase | L-alanylglycine + H2O ⇌ L-Alanine + Glycine | cytosol | - | k141_590_680 | -
AMPEP6: Aminopeptidase | Ala-Leu + H2O ⇌ L-Alanine + L-Leucine | cytosol | - | k141_590_680 | -
AMPEP7: Aminopeptidase | Ala-His + H2O ⇌ L-Alanine + L-Histidine | cytosol | - | k141_590_680 | -
GLYLEUAP: Gly-Leu aminopeptidase | Gly-Leu + H2O ⇌ Glycine + L-Leucine + H+ | cytosol | - | k141_590_680 | -
AMPEP1: Aminopeptidase | Gly asn L + H2O ⇌ L-Asparagine + Glycine | cytosol | - | k141_590_680 | -
AMPEP10: Aminopeptidase | Gly asp L + H2O ⇌ L-Aspartate + Glycine | cytosol | - | k141_590_680 | -
AMPEP3: Aminopeptidase | Gly-Gln + H2O ⇌ L-Glutamine + Glycine | cytosol | - | k141_590_680 | -
CBPS_1: Carbamoyl-phosphate synthase (glutamine-hydrolysing) | 2 ATP + L-Glutamine + H2O + Bicarbonate → 2 ADP + Carbamoyl phosphate + L-Glutamate + 2 H+ + Phosphate | cytosol | - | k141_183_156 and k141_183_157 | -
OCBT_2: Ornithine carbamoyltransferase | Carbamoyl phosphate + Ornithine ⇌ L-Citrulline + H+ + Phosphate | cytosol | - | k141_217_32 | -
AMPEP8: Aminopeptidase | Gly glu L + H2O ⇌ L-Glutamate + Glycine | cytosol | - | k141_590_680 | -
AMPEP9: Aminopeptidase | Gly-Met + H2O ⇌ Glycine + L-Methionine | cytosol | - | k141_590_680 | -
GLYCYSAP: Gly-Cys aminopeptidase | Gly-Cys + H2O ⇌ L-Cysteine + Glycine + H+ | cytosol | - | k141_590_680 | -
GLYPHEAP: Gly-Phe aminopeptidase | Gly-Phe + H2O ⇌ Glycine + L-Phenylalanine + H+ | cytosol | - | k141_590_680 | -
GLYTYRAP: Gly-Try aminopeptidase | Gly-Tyr + H2O ⇌ Glycine + L-Tyrosine + H+ | cytosol | - | k141_590_680 | -
STPT2: Threonine phosphotransferase | O-Phospho-L-serine + L-Threonine → L-Serine + L-Threonine O-3-phosphate | cytosol | - | k141_247_124 | -
AMPEP11: Aminopeptidase | Gly pro L C7H12N2O3 + H2O → Glycine + H+ + L-Proline | cytosol | - | k141_590_680 | -
PRO1y: Proline oxidase (L-proline, NADP) | Nicotinamide adenine dinucleotide phosphate + L-Proline → 1-Pyrroline-5-carboxylate + 2 H+ + Nicotinamide adenine dinucleotide phosphate - reduced | cytosol | 1.5.1.2 | k141_528_8 | -
AMPEP15: Aminopeptidase | H2O + Proline-histidine-glutamine tripeptide → L-Glutamate + L-Histidine + L-Proline | cytosol | - | k141_590_680 | -
AMPEP16: Aminopeptidase | H2O + Lysine-glutamine-glycine tripeptide → L-Glutamate + Glycine + L-Lysine | cytosol | - | k141_590_680 | -
AMPEP17: Aminopeptidase | Glycine-glycine-glutamine tripeptide + H2O → L-Glutamine + 2 Glycine | cytosol | - | k141_590_680 | -
AMPEP18: Aminopeptidase | H2O + Serine-glutamine-glycine tripeptide → L-Glutamate + Glycine + L-Serine | cytosol | - | k141_590_680 | -
ASAD_1: Aspartate-semialdehyde dehydrogenase | 4-Phospho-L-aspartate + Nicotinamide adenine dinucleotide phosphate - reduced + H+ ⇌ L-Aspartate 4-semialdehyde + Nicotinamide adenine dinucleotide phosphate + Phosphate | cytosol | - | k141_590_628 | -
CYSGL: Cystathionine gamma-lyase | O-Acetyl-L-serine + L-Homocysteine → Acetate + L-Cystathionine + H+ | cytosol | - | k141_599_90 | -
DHQS_2: 3-dehydroquinate synthase | 2-Dehydro-3-deoxy-D-arabino-heptonate 7-phosphate → 3-Dehydroquinate + Phosphate | cytosol | - | k141_247_134 | -
HCITS: Homocitrate synthase | Acetyl-CoA + 2-Oxoglutarate + H2O + 2 H+ → Coenzyme A + 2 Hydroxybutane 1 2 4 tricarboxylate C7H7O7 | cytosol | - | k141_183_115 | -
LHISO: L-Histidinol NAD oxidoreductase | L-Histidinol + Nicotinamide adenine dinucleotide → H+ + L-Histidinal + Nicotinamide adenine dinucleotide - reduced | cytosol | - | k141_590_301 | -
LHIST: L-Histidinal NAD oxidoreductase | H2O + L-Histidinal + Nicotinamide adenine dinucleotide → 2 H+ + L-Histidine + Nicotinamide adenine dinucleotide - reduced | cytosol | - | k141_590_301 | -
MHPGLUT2: 5-methyltetrahydropteroyltriglutamate methyltransferase | S-Adenosyl-L-homocysteine + H+ + 5 Methyltetrahydropteroyltri L glutamate C25H36N8O12 ⇌ S-Adenosyl-L-methionine + Tetrahydropteroyltri L glutamate C24H34N8O12 | cytosol | - | k141_180_20 | -
PRATPP_1: Phosphoribosyl-ATP pyrophosphatase | H2O + 1-(5-Phosphoribosyl)-ATP → Diphosphate + 1-(5-Phosphoribosyl)-AMP + H+ | cytosol | - | k141_590_307 | -
PSCVT_1: 3-phosphoshikimate 1-carboxyvinyltransferase | Phosphoenolpyruvate + Shikimate 5-phosphate ⇌ 5-O-(1-Carboxyvinyl)-3-phosphoshikimate + Phosphate | cytosol | - | k141_444_93 | -
PTAILE: 2 oxobutanoyl coa phosphotransacetylation | 2-Methylbutanoyl-CoA + Phosphate → 2 methylbutanoyl p + Coenzyme A | cytosol | - | k141_590_606 | -
ACKILE: 2 methylbutanoyl p acyl kinase | 2 methylbutanoyl p + ADP → 2 methyl butanoic acid + ATP | cytosol | - | k141_590_605 | -
PUTA3 | L-Glutamate 5-semialdehyde + H2O + Nicotinamide adenine dinucleotide → L-Glutamate + 2 H+ + Nicotinamide adenine dinucleotide - reduced | cytosol | 1.2.1.88, 1.5.1.12 | k141_528_8 | -
STPT1: Phosphoserine:homoserine phosphotransferase | L-Homoserine + O-Phospho-L-serine → O-Phospho-L-homoserine + L-Serine | cytosol | - | k141_247_124 | -